One subsystem of EMBL GEMs Bacillus sinesaloumensis Marseille P3516, a genome-scale metabolic model of Bacillus sinesaloumensis Marseille P3516: 17 reactions and 26 genes.
The model file names no subsystems; reactions are grouped by the subsystem or pathway that their identifiers have in BiGG, VMH, KEGG or MetaCyc, so a group may be only a fragment of its pathway.

1. Calcium transport via ABC system, EC 3.6.3.8
   ATP [cytosol] + H2O [cytosol] + Calcium [extracellular space] -> ADP [cytosol] + Calcium [cytosol] + H+ [cytosol] + Phosphate [cytosol]
   Genes: WP_077620675.1

2. Formate dehydrogenase (quinone-8: 2 protons), EC 1.2.2.1
   Formate [cytosol] + 3 H+ [cytosol] + Ubiquinone-8 [cytosol] -> CO2 [cytosol] + Ubiquinol-8 [cytosol] + 2 H+ [extracellular space]
   Genes: WP_077617616.1

3. Glycerol-3-phosphate dehydrogenase (ubiquinone-8)
   Glycerol 3-phosphate + Ubiquinone-8 -> Dihydroxyacetone phosphate + Ubiquinol-8  (cytosol)
   Genes: WP_077617074.1

4. Glycerol-3-phosphate dehydrogenase (demethylmenaquinone-8), EC 1.1.99.5
   2-Demethylmenaquinone 8 + Glycerol 3-phosphate -> 2-Demethylmenaquinol 8 + Dihydroxyacetone phosphate  (cytosol)
   Genes: WP_077617074.1

5. L-Lactate dehydrogenase (ubiquinone), EC 1.1.2.3
   L-Lactate + Ubiquinone-8 -> Pyruvate + Ubiquinol-8  (cytosol)
   Genes: WP_077619363.1 and WP_077619364.1 and WP_077619365.1

6. NADH dehydrogenase (ubiquinone-8 )
   H+ + NADH + Ubiquinone-8 -> NAD+ + Ubiquinol-8  (cytosol)
   Genes: WP_077619888.1

7. NADPH Quinone Reductase (Ubiquinone-8)
   H+ + NADPH + Ubiquinone-8 -> NADP+ + Ubiquinol-8  (cytosol)
   Genes: WP_077617647.1

8. NAD transhydrogenase, EC 1.6.1.3
   NAD+ + NADPH -> NADH + NADP+  (cytosol)
   Genes: WP_077619132.1

9. Nitrate reductase (Ubiquinol-8)
   2 H+ [cytosol] + Nitrate [cytosol] + Ubiquinol-8 [cytosol] -> H2O [cytosol] + Nitrite [cytosol] + Ubiquinone-8 [cytosol] + 2 H+ [extracellular space]
   Genes: WP_077620556.1 and WP_077620557.1 and WP_077620558.1 and WP_077620559.1

10. Nitrite Reductase (NADH), EC 1.7.1.4
   5 H+ + 3 NADH + Nitrite -> 2 H2O + 3 NAD+ + Ammonium  (cytosol)
   Genes: WP_077620393.1 or (WP_077618339.1 and WP_077618340.1)

11. QRr
   H+ + NADPH + Ubiquinone -> NADP+ + Ubiquinol  (cytosol)
   Genes: WP_077618377.1

12. Thioredoxin reductase (NADPH), EC 1.8.1.9
   H+ + NADPH + Oxidized thioredoxin -> NADP+ + Reduced thioredoxin  (cytosol)
   Genes: WP_077617088.1 or WP_077618107.1 or WP_077618628.1 or WP_077619111.1 or WP_077619457.1 or WP_077620057.1 or WP_077620384.1 or WP_077620434.1

13. Glycerol-3-phosphate dehydrogenase (menaquinone-8)
   Glycerol 3-phosphate + Menaquinone 8 -> Dihydroxyacetone phosphate + Menaquinol 8  (cytosol)
   Genes: WP_077617074.1

14. Nitrate reductase (Menaquinol-8)
   2 H+ [cytosol] + Menaquinol 8 [cytosol] + Nitrate [cytosol] -> H2O [cytosol] + Menaquinone 8 [cytosol] + Nitrite [cytosol] + 2 H+ [extracellular space]
   Genes: WP_077620556.1 and WP_077620557.1 and WP_077620558.1 and WP_077620559.1

15. L-Lactate dehydrogenase (menaquinone), EC 1.1.2.3
   L-Lactate + Menaquinone 8 -> Menaquinol 8 + Pyruvate  (cytosol)
   Genes: WP_077619363.1 and WP_077619364.1 and WP_077619365.1

16. NADH dehydrogenase (menaquinone-8 & 0 protons)
   H+ + Menaquinone 8 + NADH -> Menaquinol 8 + NAD+  (cytosol)
   Genes: WP_077621110.1

17. NADPH Quinone Reductase (Menaquinone-8)
   H+ + Menaquinone 8 + NADPH -> Menaquinol 8 + NADP+  (cytosol)
   Genes: WP_077621110.1

Subsystem: Oxidative Phosphorylation